Reactions with no subsystem in Tropheryma whipplei TW08/27 (part 1 of 2)
Subsystem of Tropheryma_whipplei_TW08/27_SEED_model (emmamglass/reconstructor), a genome-scale metabolic model of Tropheryma whipplei TW08/27. It holds 219 reactions and 137 genes.

1. N-Acyl-L-aspartate amidohydrolase, EC 3.5.1.15
   H2O + N-Acyl-L-aspartate <-> L-Aspartate + Carboxylic acid  (cytosol_0)
   Genes: fig|218496.4.peg.862

2. aminopeptidase, EC 3.4.13.18
   H2O + gly-asp-L <-> Glycine + L-Aspartate  (cytosol_0)
   Genes: fig|218496.4.peg.582 or fig|218496.4.peg.321 or fig|218496.4.peg.436

3. Gly-Phe aminopeptidase, EC 3.4.11.2
   H2O + Gly-Phe <-> Glycine + L-Phenylalanine  (cytosol_0)
   Genes: fig|218496.4.peg.582 or fig|218496.4.peg.321 or fig|218496.4.peg.436

4. aminopeptidase, EC 3.4.13.18
   H2O + L-alanylglycine <-> Glycine + L-Alanine  (cytosol_0)
   Genes: fig|218496.4.peg.582 or fig|218496.4.peg.321 or fig|218496.4.peg.436

5. Gly-Try aminopeptidase, EC 3.4.11.2
   H2O + Gly-Tyr <-> Glycine + L-Tyrosine  (cytosol_0)
   Genes: fig|218496.4.peg.582 or fig|218496.4.peg.321 or fig|218496.4.peg.436

6. aminopeptidase, EC 3.4.13.18
   H2O + Gly-Gln <-> Glycine + L-Glutamine  (cytosol_0)
   Genes: fig|218496.4.peg.582 or fig|218496.4.peg.321 or fig|218496.4.peg.436

7. Gly-Cys aminopeptidase, EC 3.4.11.2
   H2O + Gly-Cys <-> Glycine + L-Cysteine  (cytosol_0)
   Genes: fig|218496.4.peg.582 or fig|218496.4.peg.321 or fig|218496.4.peg.436

8. methionyl aminopeptidase
   H2O + gly-glu-L <-> L-Glutamate + Glycine  (cytosol_0)
   Genes: fig|218496.4.peg.582 or fig|218496.4.peg.321 or fig|218496.4.peg.436

9. 10-Formyltetrahydrofolate:L-glutamate ligase (ADP-forming), EC 6.3.2.12, 6.3.2.17
   ATP + L-Glutamate + 10-Formyltetrahydrofolate -> ADP + Phosphate + H+ + 10-Formyl-THF-L-glutamate  (cytosol_0)
   Genes: fig|218496.4.peg.351 and fig|218496.4.peg.351

10. methionyl aminopeptidase
   H2O + ala-L-glu-L <-> L-Glutamate + L-Alanine  (cytosol_0)
   Genes: fig|218496.4.peg.582 or fig|218496.4.peg.321 or fig|218496.4.peg.436

11. 4-Hydroxy-L-glutamate:2-oxoglutarate aminotransferase, EC 2.6.1.23
   2-Oxoglutarate + 4-Hydroxy-L-glutamate <-> L-Glutamate + 4-Hydroxy-2-oxoglutarate  (cytosol_0)
   Genes: fig|218496.4.peg.891

12. ATP:L-glutamate 1-phosphotransferase, EC 2.7.2.13
   ATP + L-Glutamate + H+ <-> ADP + L-Glutamyl 1-phosphate  (cytosol_0)
   Genes: fig|218496.4.peg.539

13. GramPositiveBiomass auto biomass
   0.00793966 Heme + 0.409331 Glycine + 0.00793966 NADP + 0.00793966 FAD + 0.148326 L-Asparagine + 0.00793966 Ca2+ + 0.0144316 TTP + 0.00793966 NAD + 0.00180606 tcam + 0.270429 L-Isoleucine + 0.00858713 Isoheptadecanoylcardiolipin (B. subtilis) + 0.0261242 CTP + 0.307716 L-Valine + 0.216753 L-Serine + Protein biosynthesis + 0.00793966 Mn2+ + 0.00793966 K+ + 0.193398 L-Arginine + 0.00793966 Calomide + 0.00793966 Cl- + 0.00858713 Diisoheptadecanoylphosphatidylglycerol + 0.148326 L-Aspartate + 0.00793966 ACP + 0.0124429 dGTP + 0.261005 L-Glutamate + 0.00180606 Stearoyllipoteichoic acid (n=24), linked, glucose substituted + 0.00793966 2-Demethylmenaquinone 8 + 0.00180606 glycerol teichoic acid (n=45), linked, glucose substituted + 0.00793966 Mg + 0.267561 L-Alanine + 0.00793966 Pyridoxal phosphate + 0.00793966 Ubiquinone-8 + 0.00180606 Anteisoheptadecanoyllipoteichoic acid (n=24), linked, D-alanine substituted + 0.00180606 glycerol teichoic acid (n=45), linked, D-ala substituted + RNA transcription + 0.00180606 Bactoprenyl diphosphate + 0.00793966 Riboflavin + 0.00793966 10-Formyltetrahydrofolate + 0.00858713 Diisoheptadecanoylphosphatidylethanolamine + 0.00858713 Anteisoheptadecanoylcardiolipin (B. subtilis) + 0.00180606 glycerol teichoic acid (n=45), linked, unsubstituted + 0.00858713 Stearoylcardiolipin (B. subtilis) + 0.00793966 Sulfate + 0.00793966 Putrescine + 0.056954 L-Cysteine + 0.0282247 UTP + 0.113498 L-Methionine + 0.00793966 GSH + 0.00858713 Dianteisoheptadecanoylphosphatidylglycerol + 0.323695 L-Lysine + 0.00793966 Cu2+ + 0.00180606 Anteisoheptadecanoyllipoteichoic acid (n=24), linked, N-acetyl-D-glucosamine + 0.00793966 Spermidine + 0.00793966 TPP + 0.00793966 5-Methyltetrahydrofolate + 0.00180606 Anteisoheptadecanoyllipoteichoic acid (n=24), linked, unsubstituted + 0.00793966 Co2+ + 0.00793966 Menaquinone 8 + 0.00858713 Phosphatidylglycerol dioctadecanoyl + 0.00793966 Siroheme + 0.186842 L-Threonine + 0.0819482 L-Histidine + 0.00180606 Stearoyllipoteichoic acid (n=24), linked, D-alanine substituted + 0.00180606 Anteisoheptadecanoyllipoteichoic acid (n=24), linked, glucose substituted + 0.00793966 S-Adenosyl-L-methionine + 0.161028 L-Proline + DNA replication + 0.00858713 Dianteisoheptadecanoylphosphatidylethanolamine + 0.0144316 dATP + 0.00180606 Isoheptadecanoyllipoteichoic acid (n=24), linked, unsubstituted + 0.0424026 GTP + 0.00180606 Stearoyllipoteichoic acid (n=24), linked, unsubstituted + 0.0544956 L-Tryptophan + 0.34746 L-Leucine + 0.0124429 dCTP + 0.00793966 CoA + 41.257 H+ + 0.00793966 Tetrahydrofolate + 0.00180606 Isoheptadecanoyllipoteichoic acid (n=24), linked, D-alanine substituted + 0.00180606 Isoheptadecanoyllipoteichoic acid (n=24), linked, N-acetyl-D-glucosamine + 0.00793966 Fe2+ + 0.176189 L-Phenylalanine + 0.00180606 Stearoyllipoteichoic acid (n=24), linked, N-acetyl-D-glucosamine + 0.00793966 fe3 + 0.11104 L-Tyrosine + 0.261005 L-Glutamine + 0.00180606 Isoheptadecanoyllipoteichoic acid (n=24), linked, glucose substituted + 41.2914 ATP + 0.00793966 Zn2+ + 0.00180606 Peptidoglycan polymer (n subunits) + 0.00858713 phosphatidylethanolamine dioctadecanoyl -> 0.00722423 Peptidoglycan polymer (n-1 subunits) + Biomass + 0.00793966 Dimethylbenzimidazole + 0.00793966 Cobinamide + 41.257 ADP + 0.00793966 apo-ACP + 0.184895 PPi + 45.354 H2O + 41.2491 Phosphate  (cytosol_0)

14. Peptidoglycan subunit synthesis
   Undecaprenyl-diphospho-N-acetylmuramoyl--N-acetylglucosamine-L-ala-D-glu-meso-2-6-diaminopimeloyl-D-ala-D-ala + Peptidoglycan polymer (n-1 subunits) <-> Bactoprenyl diphosphate + Peptidoglycan polymer (n subunits)  (cytosol_0)
   Genes: fig|218496.4.peg.876

15. Teichoic acid (glucose substituted) export, EC 3.6.3.40
   Peptidoglycan polymer (n-1 subunits) + Prenol-45n teichoic acid-glucose substituted -> glycerol teichoic acid (n=45), linked, glucose substituted + Undecaprenylphosphate + H+  (cytosol_0)
   Genes: unknown gene

16. Teichoic acid (D-alanine substituted) export, EC 3.6.3.40
   Prenol-45n teichoic acid-alanine substituted + Peptidoglycan polymer (n-1 subunits) -> glycerol teichoic acid (n=45), linked, D-ala substituted + H+ + Undecaprenylphosphate  (cytosol_0)
   Genes: unknown gene

17. Teichoic acid (unsubstituted) export, EC 3.6.3.40
   Prenol-45n teichoic acid + Peptidoglycan polymer (n-1 subunits) -> Undecaprenylphosphate + glycerol teichoic acid (n=45), linked, unsubstituted + H+  (cytosol_0)
   Genes: unknown gene

18. methionyl aminopeptidase
   H2O + ala-L-Thr-L <-> L-Alanine + L-Threonine  (cytosol_0)
   Genes: fig|218496.4.peg.582 or fig|218496.4.peg.321 or fig|218496.4.peg.436

19. aminopeptidase, EC 3.4.13.18
   H2O + Ala-Gln <-> L-Alanine + L-Glutamine  (cytosol_0)
   Genes: fig|218496.4.peg.582 or fig|218496.4.peg.321 or fig|218496.4.peg.436

20. aminopeptidase, EC 3.4.13.18
   H2O + ala-L-asp-L <-> L-Alanine + L-Aspartate  (cytosol_0)
   Genes: fig|218496.4.peg.582 or fig|218496.4.peg.321 or fig|218496.4.peg.436

21. aminopeptidase, EC 3.4.13.18
   H2O + Ala-His <-> L-Alanine + L-Histidine  (cytosol_0)
   Genes: fig|218496.4.peg.582 or fig|218496.4.peg.321 or fig|218496.4.peg.436

22. methionyl aminopeptidase
   H2O + H+ + met-L-ala-L <-> L-Alanine + L-Methionine  (cytosol_0)
   Genes: fig|218496.4.peg.582 or fig|218496.4.peg.321 or fig|218496.4.peg.436

23. aminopeptidase, EC 3.4.13.18
   H2O + Gly-Met <-> Glycine + L-Methionine  (cytosol_0)
   Genes: fig|218496.4.peg.582 or fig|218496.4.peg.321 or fig|218496.4.peg.436

24. Gly-Leu aminopeptidase, EC 3.4.11.2
   H2O + Gly-Leu <-> Glycine + L-Leucine  (cytosol_0)
   Genes: fig|218496.4.peg.582 or fig|218496.4.peg.321 or fig|218496.4.peg.436

25. methionyl aminopeptidase
   H2O + gly-asn-L <-> Glycine + L-Asparagine  (cytosol_0)
   Genes: fig|218496.4.peg.582 or fig|218496.4.peg.321 or fig|218496.4.peg.436

26. thiazole phosphate synthesis
   ATP + L-Tyrosine + L-Cysteine + 1-deoxy-D-xylulose5-phosphate -> H2O + CO2 + PPi + AMP + L-Alanine + 2 H+ + 4-Methyl-5--2-phosphoethyl-thiazole + 4-Hydroxy-benzylalcohol  (cytosol_0)
   Genes: unknown gene and fig|218496.4.peg.417 and unknown genes

27. Acyl carrier protein acetyltransferase
   CoA + Myristoyl-ACP <-> Myristoyl-CoA + ACP  (cytosol_0)
   Genes: fig|218496.4.peg.587

28. stearyl-ACP:[acyl-carrier-protein] transferase, EC 2.3.1.3
   CoA + H+ + Octodecanoyl-ACP <-> strcoa + ACP  (cytosol_0)
   Genes: fig|218496.4.peg.587

29. 13-methyl-tetra-decanoyl-ACP:[acyl-carrier-protein] transferase, EC 2.3.1.0
   CoA + 2 H+ + 13-methyl-tetra-decanoyl-ACP <-> fa3coa + ACP  (cytosol_0)
   Genes: fig|218496.4.peg.587

30. 2-methylbutanoyl-CoA:[acyl-carrier-protein] transferase, EC 2.3.1.0
   2-Methylbutyryl-CoA + ACP <-> CoA + H+ + 2-methylbutyryl-ACP  (cytosol_0)
   Genes: fig|218496.4.peg.587

31. 4-methyl-3-oxo-hexanoyl-ACP:malonyl-[acyl-carrier-protein] C-acyltransferase (decarboxylating), EC 2.3.1.0
   Malonyl-acyl-carrierprotein- + 2-methylbutyryl-ACP -> CO2 + ACP + 4-methyl-3-oxo-hexanoyl-ACP  (cytosol_0)
   Genes: fig|218496.4.peg.590 and fig|218496.4.peg.588

32. 2-methylpropionyl-CoA:[acyl-carrier-protein] transferase, EC 2.3.1.0
   Isobutyryl-CoA + ACP <-> CoA + H+ + isobutyryl-ACP  (cytosol_0)
   Genes: fig|218496.4.peg.587

33. 2-methylpropionyl-ACP:malonyl-[acyl-carrier-protein] C-acyltransferase (decarboxylating), EC 2.3.1.0
   Malonyl-acyl-carrierprotein- + isobutyryl-ACP -> CO2 + ACP + 4-methyl-3-oxo-pentanoyl-ACP  (cytosol_0)
   Genes: fig|218496.4.peg.588 and fig|218496.4.peg.590

34. 14-methyl-hexa-decanoyl-ACP:[acyl-carrier-protein] transferase, EC 2.3.1.0
   CoA + 2 H+ + 14-methyl-hexa-decanoyl-ACP <-> fa12coa + ACP  (cytosol_0)
   Genes: fig|218496.4.peg.587

35. anteisoheptadecanoyl-glycerol-3-phosphate O-acyltransferase, EC 2.3.1.15
   Glycerol-3-phosphate + fa12coa -> 1-anteisoheptadecanoyl-sn-glycerol 3-phosphate + CoA  (cytosol_0)
   Genes: unknown gene

36. anteisoheptadecanoyl-1-acylglycerol-3-phosphate O-acyltransferase, EC 2.3.1.51
   fa12coa + 1-anteisoheptadecanoyl-sn-glycerol 3-phosphate -> H+ + 1,2-dianteisoheptadecanoyl-sn-glycerol 3-phosphate + CoA  (cytosol_0)
   Genes: unknown gene

37. anteisoheptadecanoyl-phosphatidate cytidylyltransferase, EC 2.7.7.41
   CTP + 1,2-dianteisoheptadecanoyl-sn-glycerol 3-phosphate <-> PPi + H+ + CDP-1,2-dianteisoheptadecanoylglycerol  (cytosol_0)
   Genes: fig|218496.4.peg.387

38. anteisoheptadecanoyl-CDPdiacylglycerol:sn-glycerol-3-phosphate 3-phosphatidyltransferase, EC 2.7.8.5
   Glycerol-3-phosphate + CDP-1,2-dianteisoheptadecanoylglycerol <-> CMP + Dianteisoheptadecanoylphosphatidylglycerophosphate  (cytosol_0)
   Genes: fig|218496.4.peg.774

39. anteisoheptadecanoyl-Phosphatidylglycerophosphate phosphohydrolase, EC 3.1.3.27
   Dianteisoheptadecanoylphosphatidylglycerophosphate + H2O -> Dianteisoheptadecanoylphosphatidylglycerol + H+ + Phosphate  (cytosol_0)
   Genes: unknown gene

40. anteisoheptadecanoyl-cardiolipin synthase
   2 Dianteisoheptadecanoylphosphatidylglycerol -> Glycerol + Anteisoheptadecanoylcardiolipin (B. subtilis)  (cytosol_0)
   Genes: unknown gene

41. Glycerophosphodiester phosphodiesterase (Glycerophosphoglycerol), EC 3.1.4.46
   H+ + Glycerol-3-phosphate + Glycerol -> Glycerophosphoglycerol + H2O  (cytosol_0)
   Genes: unknown gene

42. Lysophospholipase L1 (2-acylglycerophosphoglycerol, n-C18:0) (periplasm), EC 3.1.1.5
   ocdca + H+ + Glycerophosphoglycerol -> 1-Acyl-sn-glycero-3-phosphoglycerol octadecanoyl + H2O  (cytosol_0)
   Genes: unknown gene

43. Phospholipase A2 (phosphatidylglycerol, n-C18:0) (periplasm), EC 3.1.1.4
   H+ + ocdca + 1-Acyl-sn-glycero-3-phosphoglycerol octadecanoyl -> Phosphatidylglycerol dioctadecanoyl + H2O  (cytosol_0)
   Genes: unknown gene

44. stearoyl-cardiolipin synthase
   2 Phosphatidylglycerol dioctadecanoyl -> Stearoylcardiolipin (B. subtilis) + Glycerol  (cytosol_0)
   Genes: unknown gene

45. anteisoheptadecanoyl-CDPdiacylglycerol-serine O-phosphatidyltransferase, EC 2.7.8.8
   L-Serine + CDP-1,2-dianteisoheptadecanoylglycerol -> 2 H+ + Dianteisoheptadecanoylphosphatidylserine + CMP  (cytosol_0)
   Genes: unknown gene

46. anteisoheptadecanoyl-phosphatidylserine decarboxylase, EC 4.1.1.65
   2 H+ + Dianteisoheptadecanoylphosphatidylserine -> CO2 + Dianteisoheptadecanoylphosphatidylethanolamine  (cytosol_0)
   Genes: unknown gene

47. anteisoheptadecanoyl-phosphatidic acid phosphatase, EC 3.1.3.4
   H2O + 1,2-dianteisoheptadecanoyl-sn-glycerol 3-phosphate -> H+ + 1,2-Dianteisoheptadecanoyl-sn-glycerol + Phosphate  (cytosol_0)
   Genes: unknown gene

48. anteisoheptadecanoyl-UDP-glucosyltransferase (monoglucosyl)
   UDP-glucose + 1,2-Dianteisoheptadecanoyl-sn-glycerol -> UDP + Monoglucosyl-1,2 dianteisoheptadecanoylglycerol  (cytosol_0)
   Genes: unknown gene

49. anteisoheptadecanoyl-UDP-glucosyltransferase (diglucosyl)
   UDP-glucose + Monoglucosyl-1,2 dianteisoheptadecanoylglycerol -> Diglucosyl-1,2 dianteisoheptadecanoylglycerol + UDP  (cytosol_0)
   Genes: unknown gene

50. anteisoheptadecanoyl-lipoteichoic acid synthesis (n=24), linked, unsubstituted, EC 2.7.8.12
   Diglucosyl-1,2 dianteisoheptadecanoylglycerol + 24 CDPglycerol -> Anteisoheptadecanoyllipoteichoic acid (n=24), linked, unsubstituted + 24 H+ + 24 CMP  (cytosol_0)
   Genes: unknown gene

51. anteisoheptadecanoyl-lipoteichoic acid synthesis (n=24), linked, glucose substituted, EC 2.4.1.52
   24 UDP-glucose + Anteisoheptadecanoyllipoteichoic acid (n=24), linked, unsubstituted -> Anteisoheptadecanoyllipoteichoic acid (n=24), linked, glucose substituted + 24 UDP  (cytosol_0)
   Genes: unknown gene

52. anteisoheptadecanoyl-lipoteichoic acid synthesis (n=24), unlinked, D-alanine substituted
   Anteisoheptadecanoyllipoteichoic acid (n=24), linked, unsubstituted + 24 ATP + 24 D-Alanine -> Anteisoheptadecanoyllipoteichoic acid (n=24), linked, D-alanine substituted + 48 H+ + 24 PPi + 24 AMP  (cytosol_0)
   Genes: unknown gene

53. anteisoheptadecanoyl-lipoteichoic acid synthesis (n=24), linked, N-acetylglucosamine substituted, EC 2.7.8.-
   24 UDP-N-acetylglucosamine + Anteisoheptadecanoyllipoteichoic acid (n=24), linked, unsubstituted -> Anteisoheptadecanoyllipoteichoic acid (n=24), linked, N-acetyl-D-glucosamine + 24 UDP  (cytosol_0)
   Genes: unknown gene

54. 12-methyl-tetra-decanoyl-ACP:[acyl-carrier-protein] transferase, EC 2.3.1.0
   CoA + 2 H+ + 12-methyl-tetra-decanoyl-ACP <-> fa4coa + ACP  (cytosol_0)
   Genes: fig|218496.4.peg.587

55. 12-methyl-tridecanoyl-ACP:[acyl-carrier-protein] transferase, EC 2.3.1.0
   CoA + 2 H+ + 12-methyl-tridecanoyl-ACP <-> fa1coa + ACP  (cytosol_0)
   Genes: fig|218496.4.peg.587

56. 15-methyl-hexa-decanoyl-ACP:[acyl-carrier-protein] transferase, EC 2.3.1.0
   CoA + 2 H+ + 15-methyl-hexa-decanoyl-ACP <-> fa11coa + ACP  (cytosol_0)
   Genes: fig|218496.4.peg.587

57. isoheptadecanoyl-glycerol-3-phosphate O-acyltransferase, EC 2.3.1.15
   Glycerol-3-phosphate + fa11coa -> 1-isoheptadecanoyl-sn-glycerol 3-phosphate + CoA  (cytosol_0)
   Genes: unknown gene

58. isoheptadecanoyl-1-acylglycerol-3-phosphate O-acyltransferase, EC 2.3.1.51
   fa11coa + 1-isoheptadecanoyl-sn-glycerol 3-phosphate -> H+ + 1,2-diisoheptadecanoyl-sn-glycerol 3-phosphate + CoA  (cytosol_0)
   Genes: unknown gene

59. isoheptadecanoyl-phosphatidate cytidylyltransferase, EC 2.7.7.41
   CTP + 1,2-diisoheptadecanoyl-sn-glycerol 3-phosphate <-> PPi + H+ + CDP-1,2-diisoheptadecanoylglycerol  (cytosol_0)
   Genes: fig|218496.4.peg.387

60. isoheptadecanoyl-CDPdiacylglycerol:sn-glycerol-3-phosphate 3-phosphatidyltransferase, EC 2.7.8.5
   Glycerol-3-phosphate + CDP-1,2-diisoheptadecanoylglycerol <-> CMP + Diisoheptadecanoylphosphatidylglycerophosphate  (cytosol_0)
   Genes: fig|218496.4.peg.774

61. isoheptadecanoyl-Phosphatidylglycerophosphate phosphohydrolase, EC 3.1.3.27
   H2O + Diisoheptadecanoylphosphatidylglycerophosphate -> Phosphate + Diisoheptadecanoylphosphatidylglycerol + H+  (cytosol_0)
   Genes: unknown gene

62. isoheptadecanoyl-cardiolipin synthase
   2 Diisoheptadecanoylphosphatidylglycerol -> Isoheptadecanoylcardiolipin (B. subtilis) + Glycerol  (cytosol_0)
   Genes: unknown gene

63. isoheptadecanoyl-CDPdiacylglycerol-serine O-phosphatidyltransferase, EC 2.7.8.8
   L-Serine + CDP-1,2-diisoheptadecanoylglycerol -> 2 H+ + CMP + Diisoheptadecanoylphosphatidylserine  (cytosol_0)
   Genes: unknown gene

64. isoheptadecanoyl-phosphatidylserine decarboxylase, EC 4.1.1.65
   Diisoheptadecanoylphosphatidylserine + 2 H+ -> CO2 + Diisoheptadecanoylphosphatidylethanolamine  (cytosol_0)
   Genes: unknown gene

65. isoheptadecanoyl-phosphatidic acid phosphatase, EC 3.1.3.4
   H2O + 1,2-diisoheptadecanoyl-sn-glycerol 3-phosphate -> 1,2-Diisoheptadecanoyl-sn-glycerol + Phosphate + H+  (cytosol_0)
   Genes: unknown gene

66. isoheptadecanoyl-UDP-glucosyltransferase (monoglucosyl)
   1,2-Diisoheptadecanoyl-sn-glycerol + UDP-glucose -> Monoglucosyl-1,2 diisoheptadecanoylglycerol + UDP  (cytosol_0)
   Genes: unknown gene

67. isoheptadecanoyl-UDP-glucosyltransferase (diglucosyl)
   UDP-glucose + Monoglucosyl-1,2 diisoheptadecanoylglycerol -> Diglucosyl-1,2 diisoheptadecanoylglycerol + UDP  (cytosol_0)
   Genes: unknown gene

68. isoheptadecanoyl-lipoteichoic acid synthesis (n=24), linked, unsubstituted, EC 2.7.8.12
   24 CDPglycerol + Diglucosyl-1,2 diisoheptadecanoylglycerol -> 24 H+ + 24 CMP + Isoheptadecanoyllipoteichoic acid (n=24), linked, unsubstituted  (cytosol_0)
   Genes: unknown gene

69. isoheptadecanoyl-lipoteichoic acid synthesis (n=24), linked, glucose substituted, EC 2.4.1.52
   Isoheptadecanoyllipoteichoic acid (n=24), linked, unsubstituted + 24 UDP-glucose -> 24 UDP + Isoheptadecanoyllipoteichoic acid (n=24), linked, glucose substituted  (cytosol_0)
   Genes: unknown gene

70. isoheptadecanoyl-lipoteichoic acid synthesis (n=24), linked, N-acetylglucosamine substituted, EC 2.7.8.-
   24 UDP-N-acetylglucosamine + Isoheptadecanoyllipoteichoic acid (n=24), linked, unsubstituted -> Isoheptadecanoyllipoteichoic acid (n=24), linked, N-acetyl-D-glucosamine + 24 UDP  (cytosol_0)
   Genes: unknown gene

71. isoheptadecanoyl-lipoteichoic acid synthesis (n=24), unlinked, D-alanine substituted
   24 ATP + Isoheptadecanoyllipoteichoic acid (n=24), linked, unsubstituted + 24 D-Alanine -> Isoheptadecanoyllipoteichoic acid (n=24), linked, D-alanine substituted + 24 AMP + 48 H+ + 24 PPi  (cytosol_0)
   Genes: unknown gene

72. 14-methyl-pentadecanoyl-ACP:[acyl-carrier-protein] transferase, EC 2.3.1.0
   CoA + 2 H+ + 14-methyl-pentadecanoyl-ACP <-> fa6coa + ACP  (cytosol_0)
   Genes: fig|218496.4.peg.587

73. 3-methylbutanoyl-CoA:[acyl-carrier-protein] transferase, EC 2.3.1.0
   Isovaleryl-CoA + ACP <-> CoA + H+ + isovaleryl-ACP  (cytosol_0)
   Genes: fig|218496.4.peg.587

74. 3-methylbutanoyl-ACP:malonyl-[acyl-carrier-protein] C-acyltransferase (decarboxylating), EC 2.3.1.0
   Malonyl-acyl-carrierprotein- + isovaleryl-ACP -> CO2 + ACP + 5-methyl-3-oxo-hexanoyl-ACP  (cytosol_0)
   Genes: fig|218496.4.peg.588 and fig|218496.4.peg.590

75. 5-methyl-3-oxo-hexanoyl-ACP:NADP+ oxidoreductase, EC 1.1.1.0
   NADPH + 5-methyl-3-oxo-hexanoyl-ACP + H+ -> 5-methyl-3-hydroxy-hexanoyl-ACP + NADP  (cytosol_0)
   Genes: unknown gene

76. 5-methyl-3-hydroxy-hexanoyl-ACP hydro-lyase, EC 4.2.1.0
   5-methyl-3-hydroxy-hexanoyl-ACP -> H2O + 5-methyl-trans-hex-2-enoyl-ACP  (cytosol_0)
   Genes: unknown gene

77. 5-methyl-trans-hex-2-enoyl-ACP:NADP+ oxidoreductase (A-specific), EC 1.3.1.0
   NADPH + 5-methyl-trans-hex-2-enoyl-ACP + H+ -> 5-methyl-hexanoyl-ACP + NADP  (cytosol_0)
   Genes: unknown gene

78. 5-methyl-hexanoyl-ACP:malonyl-[acyl-carrier-protein] C-acyltransferase (decarboxylating), EC 2.3.1.0
   Malonyl-acyl-carrierprotein- + 5-methyl-hexanoyl-ACP -> CO2 + ACP + 7-methyl-3-oxo-octanoyl-ACP  (cytosol_0)
   Genes: fig|218496.4.peg.590 and fig|218496.4.peg.588

79. 7-methyl-3-oxo-octanoyl-ACP:NADP+ oxidoreductase, EC 1.1.1.0
   7-methyl-3-oxo-octanoyl-ACP + H+ + NADPH -> NADP + 7-methyl-3-hydroxy-octanoyl-ACP  (cytosol_0)
   Genes: unknown gene

80. 7-methyl-3-hydroxy-octanoyl-ACP hydro-lyase, EC 4.2.1.0
   7-methyl-3-hydroxy-octanoyl-ACP -> H2O + 7-methyl-trans-oct-2-enoyl-ACP  (cytosol_0)
   Genes: unknown gene

81. 7-methyl-trans-oct-2-enoyl-ACP:NADP+ oxidoreductase (A-specific), EC 1.3.1.0
   7-methyl-trans-oct-2-enoyl-ACP + H+ + NADPH -> 7-methyl-octanoyl-ACP + NADP  (cytosol_0)
   Genes: unknown gene

82. 7-methyl-octanoyl-ACP:malonyl-[acyl-carrier-protein] C-acyltransferase (decarboxylating), EC 2.3.1.0
   Malonyl-acyl-carrierprotein- + 7-methyl-octanoyl-ACP -> CO2 + ACP + 9-methyl-3-oxo-decanoyl-ACP  (cytosol_0)
   Genes: fig|218496.4.peg.588 and fig|218496.4.peg.590

83. 9-methyl-3-oxo-decanoyl-ACP:NADP+ oxidoreductase, EC 1.1.1.0
   9-methyl-3-oxo-decanoyl-ACP + H+ + NADPH -> 9-methyl-3-hydroxy-decanoyl-ACP + NADP  (cytosol_0)
   Genes: unknown gene

84. 9-methyl-3-hydroxy-decanoyl-ACP hydro-lyase, EC 4.2.1.0
   9-methyl-3-hydroxy-decanoyl-ACP -> 9-methyl-trans-dec-2-enoyl-ACP + H2O  (cytosol_0)
   Genes: unknown gene

85. 9-methyl-trans-dec-2-enoyl-ACP:NADP+ oxidoreductase (A-specific), EC 1.3.1.0
   9-methyl-trans-dec-2-enoyl-ACP + H+ + NADPH -> 9-methyl-decanoyl-ACP + NADP  (cytosol_0)
   Genes: unknown gene

86. 9-methyl-decanoyl-ACP:malonyl-[acyl-carrier-protein] C-acyltransferase (decarboxylating), EC 2.3.1.0
   Malonyl-acyl-carrierprotein- + 9-methyl-decanoyl-ACP -> CO2 + ACP + 11-methyl-3-oxo-dodecanoyl-ACP  (cytosol_0)
   Genes: fig|218496.4.peg.590 and fig|218496.4.peg.588

87. 11-methyl-3-oxo-dodecanoyl-ACP:NADP+ oxidoreductase, EC 1.1.1.0
   H+ + 11-methyl-3-oxo-dodecanoyl-ACP + NADPH -> NADP + 11-methyl-3-hydroxy-dodecanoyl-ACP  (cytosol_0)
   Genes: unknown gene

88. 11-methyl-3-hydroxy-dodecanoyl-ACP hydro-lyase, EC 4.2.1.0
   11-methyl-3-hydroxy-dodecanoyl-ACP -> H2O + 11-methyl-trans-dodec-2-enoyl-ACP  (cytosol_0)
   Genes: unknown gene

89. 11-methyl-trans-dodec-2-enoyl-ACP:NAD+ oxidoreductase (A-specific), EC 1.3.1.0
   NADH + 11-methyl-trans-dodec-2-enoyl-ACP + H+ -> NAD + 11-methyl-dodecanoyl-ACP  (cytosol_0)
   Genes: unknown gene

90. 11-methyl-dodecanoyl-ACP:malonyl-[acyl-carrier-protein] C-acyltransferase (decarboxylating), EC 2.3.1.0
   Malonyl-acyl-carrierprotein- + 11-methyl-dodecanoyl-ACP -> CO2 + ACP + 13-methyl-3-oxo-tetra-decanoyl-ACP  (cytosol_0)
   Genes: fig|218496.4.peg.590 and fig|218496.4.peg.588

91. 13-methyl-3-oxo-tetra-decanoyl-ACP:NADP+ oxidoreductase, EC 1.1.1.0
   NADPH + H+ + 13-methyl-3-oxo-tetra-decanoyl-ACP -> NADP + 13-methyl-3-hydroxy-tetra-decanoyl-ACP  (cytosol_0)
   Genes: unknown gene

92. 13-methyl-3-hydroxy-tetra-decanoyl-ACP hydro-lyase, EC 4.2.1.0
   13-methyl-3-hydroxy-tetra-decanoyl-ACP -> H2O + 13-methyl-trans-tetra-dec-2-enoyl-ACP  (cytosol_0)
   Genes: unknown gene

93. 13-methyl-trans-tetra-dec-2-enoyl-ACP:NADP+ oxidoreductase (A-specific), EC 1.3.1.0
   13-methyl-trans-tetra-dec-2-enoyl-ACP + NADPH + H+ -> 13-methyl-tetra-decanoyl-ACP + NADP  (cytosol_0)
   Genes: unknown gene

94. 13-methyl-tetra-decanoyl-ACP:malonyl-[acyl-carrier-protein] C-acyltransferase (decarboxylating), EC 2.3.1.0
   Malonyl-acyl-carrierprotein- + 13-methyl-tetra-decanoyl-ACP -> CO2 + ACP + 15-methyl-3-oxo-hexa-decanoyl-ACP  (cytosol_0)
   Genes: fig|218496.4.peg.588 and fig|218496.4.peg.590

95. 15-methyl-3-oxo-hexa-decanoyl-ACP:NADP+ oxidoreductase, EC 1.1.1.0
   H+ + NADPH + 15-methyl-3-oxo-hexa-decanoyl-ACP -> NADP + 15-methyl-3-hydroxy-hexa-decanoyl-ACP  (cytosol_0)
   Genes: unknown gene

96. 15-methyl-3-hydroxy-hexa-decanoyl-ACP hydro-lyase, EC 4.2.1.0
   15-methyl-3-hydroxy-hexa-decanoyl-ACP -> H2O + 15-methyl-trans-hexa-dec-2-enoyl-ACP  (cytosol_0)
   Genes: unknown gene

97. 15-methyl-trans-hexa-dec-2-enoyl-ACP:NADP+ oxidoreductase (A-specific), EC 1.3.1.0
   15-methyl-trans-hexa-dec-2-enoyl-ACP + NADPH + H+ -> 15-methyl-hexa-decanoyl-ACP + NADP  (cytosol_0)
   Genes: unknown gene

98. 4-methyl-3-oxo-hexanoyl-ACP:NADP+ oxidoreductase, EC 1.1.1.0
   H+ + NADPH + 4-methyl-3-oxo-hexanoyl-ACP -> NADP + 4-methyl-3-hydroxy-hexanoyl-ACP  (cytosol_0)
   Genes: unknown gene

99. 4-methyl-3-hydroxy-hexanoyl-ACP hydro-lyase, EC 4.2.1.0
   4-methyl-3-hydroxy-hexanoyl-ACP -> H2O + 4-methyl-trans-hex-2-enoyl-ACP  (cytosol_0)
   Genes: unknown gene

100. 4-methyl-trans-hex-2-enoyl-ACP:NADP+ oxidoreductase (A-specific), EC 1.3.1.0
   4-methyl-trans-hex-2-enoyl-ACP + H+ + NADPH -> NADP + 4-methyl-hexanoyl-ACP  (cytosol_0)
   Genes: unknown gene

101. 4-methyl-hexanoyl-ACP:malonyl-[acyl-carrier-protein] C-acyltransferase (decarboxylating), EC 2.3.1.0
   Malonyl-acyl-carrierprotein- + 4-methyl-hexanoyl-ACP -> CO2 + ACP + 6-methyl-3-oxo-octanoyl-ACP  (cytosol_0)
   Genes: fig|218496.4.peg.590 and fig|218496.4.peg.588

102. 6-methyl-3-oxo-octanoyl-ACP:NADP+ oxidoreductase, EC 1.1.1.0
   H+ + NADPH + 6-methyl-3-oxo-octanoyl-ACP -> NADP + 6-methyl-3-hydroxy-octanoyl-ACP  (cytosol_0)
   Genes: unknown gene

103. 6-methyl-3-hydroxy-octanoyl-ACP hydro-lyase, EC 4.2.1.0
   6-methyl-3-hydroxy-octanoyl-ACP -> 6-methyl-trans-oct-2-enoyl-ACP + H2O  (cytosol_0)
   Genes: unknown gene

104. 6-methyl-trans-oct-2-enoyl-ACP:NADP+ oxidoreductase (A-specific), EC 1.3.1.0
   NADPH + 6-methyl-trans-oct-2-enoyl-ACP + H+ -> 6-methyl-octanoyl-ACP + NADP  (cytosol_0)
   Genes: unknown gene

105. 6-methyl-octanoyl-ACP:malonyl-[acyl-carrier-protein] C-acyltransferase (decarboxylating), EC 2.3.1.0
   Malonyl-acyl-carrierprotein- + 6-methyl-octanoyl-ACP -> CO2 + ACP + 8-methyl-3-oxo-decanoyl-ACP  (cytosol_0)
   Genes: fig|218496.4.peg.590 and fig|218496.4.peg.588

106. 8-methyl-3-oxo-decanoyl-ACP:NADP+ oxidoreductase, EC 1.1.1.0
   8-methyl-3-oxo-decanoyl-ACP + H+ + NADPH -> NADP + 8-methyl-3-hydroxy-decanoyl-ACP  (cytosol_0)
   Genes: unknown gene